GCA_000011065.1 (dienerlab/2026_strain_course): Exchange and demand reactions
Organism: an organism or community that the file does not name
186 reactions.

Boundary reactions, extracellular space, both ways: Phosphate; Heme; Mn2+; Zn2+; Sulfate; Choline; Putrescine; L-Histidine; L-Proline; Co2+; Maltose; L-Arabinose; Ni2+; Spermidine; fe3; H+; Uracil; Cytidine; Thymidine; XAN; Guanosine; L-Malate; Na+; L-Alanine; L-Glutamine; L-Aspartate; L-Glutamate; L-Tyrosine; L-Arginine; Inosine; Adenosine; NH3; N-Acetyl-D-glucosamine; Neu5Ac; Acetate; L-Asparagine; Ca2+; Cu2+; Fe2+; Formate; Fumarate; Galactose; GLUM; D-Glucose; Glycine; K+; L-Lactate; D-Mannose; L-Methionine; Molybdate; Ornithine; L-Rhamnose; Succinate; Xylose; L-Fucose; D-Lactate; ddca; Myristic acid; Palmitate; ocdca; octadecenoate; Mg; D-Fructose; D-Arabinose; CoA; TRHL; Menaquinone 7; Stachyose; Oxalate; H2O; CO2; O2; Urea; Acetaldehyde; Ethanol; Formaldehyde; H2S; H2; indol; Nitrous oxide; Methanol; Pyruvate; 2-Oxoglutarate; L-Lysine; GSH; L-Serine; L-Tryptophan; Glycerol-3-phosphate; Cl-; Glycerol; D-Ribose; L-Leucine; Nicotinamide; L-Valine; CELB; L-Threonine; LACT; Chorismate; Riboflavin; GLCN; Thiamin; L-Isoleucine; Folate; Siroheme; PAN; Glycocholate; Phenylalanine; Melibiose; 1,2-Diacyl-sn-glycerol dioctadecanoyl.

Boundary reactions, extracellular space, leaves the system: BET; Glycolate; Arsenite; Cd2+; GABA; L-Inositol; Amylotriose; PPi; Puromycin; Sorbitol; Xanthosine; Decanoate; tetradecenoate; hexadecenoate; Hexanoate; octanoate; Hg2+; Maltotetraose; L-Cysteine; Pb; Sulfite; Maltodextrin; N-Acetyl-D-chondrosamine; mql7; methymenaquinol 7; methylmenaquinone 7; Arsenate; Clavulanate; (2,1-beta-D-fructan); Deoxycholate; N-Acetyl-beta-D-glucosaminyl-1,3-N-acetyl-D-galactosaminyl-R; -[GalNAc(alpha1->O)]Ser-; N-Acetyl-beta-D-glucosaminyl-1,6-(N-acetyl-beta-D-glucosaminyl-1,3)- N-acetyl-D-galactosaminyl-R; Protein-Linked Serine Or Threonine Residue (O-Glycosylation Site)-e0; starch (n=27, 3xalpha1-6, 23xalpha1-4)-e0; starch (n=19, 3xalpha1-6, 15xalpha1-4)-e0; Maltotridecaose-e0; Maltooctaose-e0; Maltohexaose-e0; Maltoundecaose-e0; Cholate; 3alpha,12alpha-Dihydroxy-7-oxo-5beta-cholanate; Chenodiol; (3alpha,5beta)-3-hydroxy-7-oxocholan-24-oate; Cellulose-e0; Xylan-b-1-4-e0; 5-Methylthio-D-ribose; Propionate; (R)-1,2-Propanediol; 1,2-Propanediol; HCN; DMSO; Methyl sulfide; D-Glyceraldehyde; H2O2; NO; Propanal; (CH3)3NO; MTTL; Methane; CO; N2; hn; n-Butanol; Acetone; 1,3-Propanediol; Skatole; Butyrate; Xylitol; D-Galacturonate; NAD; NADP; GTP; Taurine; Agmatine.

Boundary reactions, cytosol, leaves the system: p-Cresol; Biomass.